Transport in Saccharomyces cerevisiae S288C (part 42 of 43)
Subsystem of modelSCE_galactosidase (edkerk/pcSecYeastSpecies), a genome-scale metabolic model of Saccharomyces cerevisiae S288C. It holds 9745 reactions and 290 genes.
The model file names no subsystems; reactions are grouped by the subsystem or pathway that their identifiers have in BiGG, VMH, KEGG or MetaCyc, so a group may be only a fragment of its pathway.

- H+ [cytoplasm] + L-tryptophan [cytoplasm] -> H+ [extracellular] + L-tryptophan [extracellular]. L-tryptophan transport, encoded by TAT1 [YBR069C].
- H+ [extracellular] + L-tryptophan [extracellular] -> H+ [cytoplasm] + L-tryptophan [cytoplasm]. L-tryptophan transport, encoded by BAP3 [YDR046C].
- H+ [cytoplasm] + L-tryptophan [cytoplasm] -> H+ [extracellular] + L-tryptophan [extracellular]. L-tryptophan transport, encoded by BAP3 [YDR046C].
- H+ [extracellular] + L-tryptophan [extracellular] -> H+ [cytoplasm] + L-tryptophan [cytoplasm]. L-tryptophan transport, encoded by GAP1 [YKR039W].
- H+ [cytoplasm] + L-tryptophan [cytoplasm] -> H+ [extracellular] + L-tryptophan [extracellular]. L-tryptophan transport, encoded by GAP1 [YKR039W].
- H+ [extracellular] + L-tryptophan [extracellular] -> H+ [cytoplasm] + L-tryptophan [cytoplasm]. L-tryptophan transport, encoded by TAT2 [YOL020W].
- H+ [cytoplasm] + L-tryptophan [cytoplasm] -> H+ [extracellular] + L-tryptophan [extracellular]. L-tryptophan transport, encoded by TAT2 [YOL020W].
- L-tryptophan [cytoplasm] -> L-tryptophan [mitochondrion]. tryptophan transport, no gene assigned.
- L-tyrosine [vacuole] -> L-tyrosine [cytoplasm]. L-tyrosine transport, encoded by ATG22 [YCL038C].
- L-tyrosine [cytoplasm] -> L-tyrosine [vacuole]. L-tyrosine transport, encoded by ATG22 [YCL038C].
- H+ [vacuole] + L-tyrosine [vacuole] -> H+ [cytoplasm] + L-tyrosine [cytoplasm]. L-tyrosine transport, encoded by AVT3 [YKL146W].
- L-tyrosine [cytoplasm] + H+ [vacuole] -> H+ [cytoplasm] + L-tyrosine [vacuole]. L-tyrosine transport, encoded by VBA2 [YBR293W].
- H+ [vacuole] + L-tyrosine [vacuole] -> H+ [cytoplasm] + L-tyrosine [cytoplasm]. L-tyrosine transport, encoded by AVT4 [YNL101W].
- L-tyrosine [cytoplasm] + H+ [vacuole] -> H+ [cytoplasm] + L-tyrosine [vacuole]. L-tyrosine transport, encoded by AVT1 [YJR001W].
- H+ [cytoplasm] + L-tyrosine [cytoplasm] -> H+ [extracellular] + L-tyrosine [extracellular]. L-tyrosine transport, encoded by BAP2 [YBR068C].
- H+ [extracellular] + L-tyrosine [extracellular] -> H+ [cytoplasm] + L-tyrosine [cytoplasm]. L-tyrosine transport, encoded by BAP2 [YBR068C].
- H+ [cytoplasm] + L-tyrosine [cytoplasm] -> H+ [extracellular] + L-tyrosine [extracellular]. L-tyrosine transport, encoded by TAT1 [YBR069C].
- H+ [extracellular] + L-tyrosine [extracellular] -> H+ [cytoplasm] + L-tyrosine [cytoplasm]. L-tyrosine transport, encoded by TAT1 [YBR069C].
- H+ [cytoplasm] + L-tyrosine [cytoplasm] -> H+ [extracellular] + L-tyrosine [extracellular]. L-tyrosine transport, encoded by AGP1 [YCL025C].
- H+ [extracellular] + L-tyrosine [extracellular] -> H+ [cytoplasm] + L-tyrosine [cytoplasm]. L-tyrosine transport, encoded by AGP1 [YCL025C].
- H+ [cytoplasm] + L-tyrosine [cytoplasm] -> H+ [extracellular] + L-tyrosine [extracellular]. L-tyrosine transport, encoded by BAP3 [YDR046C].
- H+ [extracellular] + L-tyrosine [extracellular] -> H+ [cytoplasm] + L-tyrosine [cytoplasm]. L-tyrosine transport, encoded by BAP3 [YDR046C].
- H+ [cytoplasm] + L-tyrosine [cytoplasm] -> H+ [extracellular] + L-tyrosine [extracellular]. L-tyrosine transport, encoded by GAP1 [YKR039W].
- H+ [extracellular] + L-tyrosine [extracellular] -> H+ [cytoplasm] + L-tyrosine [cytoplasm]. L-tyrosine transport, encoded by GAP1 [YKR039W].
- H+ [cytoplasm] + L-tyrosine [cytoplasm] -> H+ [extracellular] + L-tyrosine [extracellular]. L-tyrosine transport, encoded by TAT2 [YOL020W].
- H+ [extracellular] + L-tyrosine [extracellular] -> H+ [cytoplasm] + L-tyrosine [cytoplasm]. L-tyrosine transport, encoded by TAT2 [YOL020W].
- L-tyrosine [cytoplasm] -> L-tyrosine [mitochondrion]. tyrosine transport, no gene assigned.
- L-tyrosine [cytoplasm] <-> L-tyrosine [peroxisome]. tyrosine transport, no gene assigned.
- H+ [extracellular] + L-valine [extracellular] -> H+ [cytoplasm] + L-valine [cytoplasm]. L-valine transport, encoded by BAP2 [YBR068C].
- H+ [cytoplasm] + L-valine [cytoplasm] -> H+ [extracellular] + L-valine [extracellular]. L-valine transport, encoded by BAP2 [YBR068C].
- H+ [extracellular] + L-valine [extracellular] -> H+ [cytoplasm] + L-valine [cytoplasm]. L-valine transport, encoded by TAT1 [YBR069C].
- H+ [cytoplasm] + L-valine [cytoplasm] -> H+ [extracellular] + L-valine [extracellular]. L-valine transport, encoded by TAT1 [YBR069C].
- H+ [extracellular] + L-valine [extracellular] -> H+ [cytoplasm] + L-valine [cytoplasm]. L-valine transport, encoded by AGP1 [YCL025C].
- H+ [cytoplasm] + L-valine [cytoplasm] -> H+ [extracellular] + L-valine [extracellular]. L-valine transport, encoded by AGP1 [YCL025C].
- H+ [extracellular] + L-valine [extracellular] -> H+ [cytoplasm] + L-valine [cytoplasm]. L-valine transport, encoded by BAP3 [YDR046C].
- H+ [cytoplasm] + L-valine [cytoplasm] -> H+ [extracellular] + L-valine [extracellular]. L-valine transport, encoded by BAP3 [YDR046C].
- H+ [extracellular] + L-valine [extracellular] -> H+ [cytoplasm] + L-valine [cytoplasm]. L-valine transport, encoded by GAP1 [YKR039W].
- H+ [cytoplasm] + L-valine [cytoplasm] -> H+ [extracellular] + L-valine [extracellular]. L-valine transport, encoded by GAP1 [YKR039W].
- L-valine [cytoplasm] <-> L-valine [mitochondrion]. valine transport, no gene assigned.
- lanosterol [extracellular] -> lanosterol [cytoplasm]. lanosterol transport, encoded by PDR11 [YIL013C].
- lanosterol [cytoplasm] -> lanosterol [extracellular]. lanosterol transport, encoded by PDR11 [YIL013C].
- lanosterol [extracellular] -> lanosterol [cytoplasm]. lanosterol transport, encoded by AUS1 [YOR011W].
- lanosterol [cytoplasm] -> lanosterol [extracellular]. lanosterol transport, encoded by AUS1 [YOR011W].
- lanosterol [cytoplasm] <-> lanosterol [endoplasmic reticulum membrane]. lanosterol transport, cytoplasm-ER membrane, no gene assigned.
- lanosterol [endoplasmic reticulum membrane] <-> lanosterol [lipid particle]. lanosterol transport, ER membrane-lipid particle, no gene assigned.
- nicotinate [extracellular] -> nicotinate [cytoplasm]. nicotinate transport, encoded by TNA1 [YGR260W].
- nicotinate [cytoplasm] -> nicotinate [extracellular]. nicotinate transport, encoded by TNA1 [YGR260W].
- H+ [cytoplasm] + nicotinate [cytoplasm] <-> H+ [mitochondrion] + nicotinate [mitochondrion]. nicotinate transport, no gene assigned.
- H+ [extracellular] + (R)-pantothenate [extracellular] -> H+ [cytoplasm] + (R)-pantothenate [cytoplasm]. pantothenate transport, encoded by FEN2 [YCR028C].
- H+ [cytoplasm] + (R)-pantothenate [cytoplasm] -> H+ [extracellular] + (R)-pantothenate [extracellular]. pantothenate transport, encoded by FEN2 [YCR028C].
- H+ [extracellular] + potassium [extracellular] -> H+ [cytoplasm] + potassium [cytoplasm]. potassium transport, encoded by NHX1 [YDR456W].
- H+ [cytoplasm] + potassium [cytoplasm] -> H+ [extracellular] + potassium [extracellular]. potassium transport, encoded by NHX1 [YDR456W].
- H+ [extracellular] + potassium [extracellular] -> H+ [cytoplasm] + potassium [cytoplasm]. potassium transport, encoded by TRK1 [YJL129C].
- H+ [cytoplasm] + potassium [cytoplasm] -> H+ [extracellular] + potassium [extracellular]. potassium transport, encoded by TRK1 [YJL129C].
- potassium [cytoplasm] + sodium [cytoplasm] + chloride [cytoplasm] -> sodium [vacuole] + potassium [vacuole] + chloride [vacuole]. Vacuolar cation-chloride cotransporter 1 (Vacuolar homolog of CCC family protein 1), encoded by VHC1 [YBR235W].
- sodium [vacuole] + potassium [vacuole] + chloride [vacuole] -> potassium [cytoplasm] + sodium [cytoplasm] + chloride [cytoplasm]. Vacuolar cation-chloride cotransporter 1 (Vacuolar homolog of CCC family protein 1), encoded by VHC1 [YBR235W].
- chloride [cytoplasm] -> chloride [Golgi]. Anion/proton exchange transporter GEF1 (CLC protein GEF1) (ClC-A) (ClC-Y1) (Voltage-gated chloride channel) [Cleaved into: GEF1 N-terminal; GEF1 C-terminal], encoded by GEF1 [YJR040W].
- chloride [Golgi] -> chloride [cytoplasm]. Anion/proton exchange transporter GEF1 (CLC protein GEF1) (ClC-A) (ClC-Y1) (Voltage-gated chloride channel) [Cleaved into: GEF1 N-terminal; GEF1 C-terminal], encoded by GEF1 [YJR040W].
- chloride [cytoplasm] -> chloride [extracellular]. chloride transport, encoded by BOR1 [YNL275W].
- chloride [extracellular] -> chloride [cytoplasm]. chloride transport, encoded by BOR1 [YNL275W].
- putrescine [cytoplasm] -> putrescine [extracellular]. putrescine excretion, encoded by TPO5 [YKL174C]. Closed in the default model.
- H+ [cytoplasm] + putrescine [extracellular] -> H+ [extracellular] + putrescine [cytoplasm]. putrescine transport, encoded by TPO1 [YLL028W].
- H+ [extracellular] + putrescine [cytoplasm] -> H+ [cytoplasm] + putrescine [extracellular]. putrescine transport, encoded by TPO1 [YLL028W].
- H+ [cytoplasm] + putrescine [extracellular] -> H+ [extracellular] + putrescine [cytoplasm]. putrescine transport, encoded by TPO4 [YOR273C].
- H+ [extracellular] + putrescine [cytoplasm] -> H+ [cytoplasm] + putrescine [extracellular]. putrescine transport, encoded by TPO4 [YOR273C].
- putrescine [cytoplasm] + H+ [vacuole] -> H+ [cytoplasm] + putrescine [vacuole]. putrescine transport, encoded by TPO1 [YLL028W].
- H+ [cytoplasm] + putrescine [vacuole] -> putrescine [cytoplasm] + H+ [vacuole]. putrescine transport, encoded by TPO1 [YLL028W].
- putrescine [cytoplasm] + H+ [vacuole] -> H+ [cytoplasm] + putrescine [vacuole]. putrescine transport, encoded by TPO4 [YOR273C].
- H+ [cytoplasm] + putrescine [vacuole] -> putrescine [cytoplasm] + H+ [vacuole]. putrescine transport, encoded by TPO4 [YOR273C].
- H+ [extracellular] + pyridoxine [extracellular] -> H+ [cytoplasm] + pyridoxine [cytoplasm]. pyridoxine symport, encoded by TPN1 [YGL186C].
- H+ [cytoplasm] + pyridoxine [cytoplasm] -> H+ [extracellular] + pyridoxine [extracellular]. pyridoxine symport, encoded by TPN1 [YGL186C].
- spermidine [cytoplasm] -> spermidine [extracellular]. spermidine excretion, encoded by TPO5 [YKL174C]. Closed in the default model.
- H+ [cytoplasm] + spermidine [extracellular] -> H+ [extracellular] + spermidine [cytoplasm]. spermidine transport, encoded by AGP2 [YBR132C].
- H+ [extracellular] + spermidine [cytoplasm] -> H+ [cytoplasm] + spermidine [extracellular]. spermidine transport, encoded by AGP2 [YBR132C].
- H+ [cytoplasm] + spermidine [extracellular] -> H+ [extracellular] + spermidine [cytoplasm]. spermidine transport, encoded by DUR3 [YHL016C].
- H+ [extracellular] + spermidine [cytoplasm] -> H+ [cytoplasm] + spermidine [extracellular]. spermidine transport, encoded by DUR3 [YHL016C].
- H+ [cytoplasm] + spermidine [extracellular] -> H+ [extracellular] + spermidine [cytoplasm]. spermidine transport, encoded by GAP1 [YKR039W].
- H+ [extracellular] + spermidine [cytoplasm] -> H+ [cytoplasm] + spermidine [extracellular]. spermidine transport, encoded by GAP1 [YKR039W].
- H+ [cytoplasm] + spermidine [extracellular] -> H+ [extracellular] + spermidine [cytoplasm]. spermidine transport, encoded by TPO1 [YLL028W].
- H+ [extracellular] + spermidine [cytoplasm] -> H+ [cytoplasm] + spermidine [extracellular]. spermidine transport, encoded by TPO1 [YLL028W].
- H+ [cytoplasm] + spermidine [extracellular] -> H+ [extracellular] + spermidine [cytoplasm]. spermidine transport, encoded by TPO4 [YOR273C].
- H+ [extracellular] + spermidine [cytoplasm] -> H+ [cytoplasm] + spermidine [extracellular]. spermidine transport, encoded by TPO4 [YOR273C].
- H+ [cytoplasm] + spermidine [extracellular] -> H+ [extracellular] + spermidine [cytoplasm]. spermidine transport, encoded by SAM3 [YPL274W].
- H+ [extracellular] + spermidine [cytoplasm] -> H+ [cytoplasm] + spermidine [extracellular]. spermidine transport, encoded by SAM3 [YPL274W].
- spermidine [cytoplasm] + H+ [vacuole] -> H+ [cytoplasm] + spermidine [vacuole]. spermidine transport, encoded by TPO1 [YLL028W].
- H+ [cytoplasm] + spermidine [vacuole] -> spermidine [cytoplasm] + H+ [vacuole]. spermidine transport, encoded by TPO1 [YLL028W].
- spermidine [cytoplasm] + H+ [vacuole] -> H+ [cytoplasm] + spermidine [vacuole]. spermidine transport, encoded by TPO4 [YOR273C].
- H+ [cytoplasm] + spermidine [vacuole] -> spermidine [cytoplasm] + H+ [vacuole]. spermidine transport, encoded by TPO4 [YOR273C].
- H+ [cytoplasm] + spermine [extracellular] -> H+ [extracellular] + spermine [cytoplasm]. spermine transport, encoded by TPO2 [YGR138C].
- H+ [extracellular] + spermine [cytoplasm] -> H+ [cytoplasm] + spermine [extracellular]. spermine transport, encoded by TPO2 [YGR138C].
- H+ [cytoplasm] + spermine [extracellular] -> H+ [extracellular] + spermine [cytoplasm]. spermine transport, encoded by TPO1 [YLL028W].
- H+ [extracellular] + spermine [cytoplasm] -> H+ [cytoplasm] + spermine [extracellular]. spermine transport, encoded by TPO1 [YLL028W].
- H+ [cytoplasm] + spermine [extracellular] -> H+ [extracellular] + spermine [cytoplasm]. spermine transport, encoded by TPO4 [YOR273C].
- H+ [extracellular] + spermine [cytoplasm] -> H+ [cytoplasm] + spermine [extracellular]. spermine transport, encoded by TPO4 [YOR273C].
- H+ [cytoplasm] + spermine [extracellular] -> H+ [extracellular] + spermine [cytoplasm]. spermine transport, encoded by TPO3 [YPR156C].
- H+ [extracellular] + spermine [cytoplasm] -> H+ [cytoplasm] + spermine [extracellular]. spermine transport, encoded by TPO3 [YPR156C].
- spermine [cytoplasm] + H+ [vacuole] -> H+ [cytoplasm] + spermine [vacuole]. spermine transport, encoded by TPO2 [YGR138C].
- H+ [cytoplasm] + spermine [vacuole] -> spermine [cytoplasm] + H+ [vacuole]. spermine transport, encoded by TPO2 [YGR138C].
- spermine [cytoplasm] + H+ [vacuole] -> H+ [cytoplasm] + spermine [vacuole]. spermine transport, encoded by TPO1 [YLL028W].
- H+ [cytoplasm] + spermine [vacuole] -> spermine [cytoplasm] + H+ [vacuole]. spermine transport, encoded by TPO1 [YLL028W].
- spermine [cytoplasm] + H+ [vacuole] -> H+ [cytoplasm] + spermine [vacuole]. spermine transport, encoded by TPO4 [YOR273C].
- H+ [cytoplasm] + spermine [vacuole] -> spermine [cytoplasm] + H+ [vacuole]. spermine transport, encoded by TPO4 [YOR273C].
- spermine [cytoplasm] + H+ [vacuole] -> H+ [cytoplasm] + spermine [vacuole]. spermine transport, encoded by TPO3 [YPR156C].
- H+ [cytoplasm] + spermine [vacuole] -> spermine [cytoplasm] + H+ [vacuole]. spermine transport, encoded by TPO3 [YPR156C].
- 2 H+ [extracellular] + urea [extracellular] -> 2 H+ [cytoplasm] + urea [cytoplasm]. urea transport, encoded by DUR3 [YHL016C].
- 2 H+ [cytoplasm] + urea [cytoplasm] -> 2 H+ [extracellular] + urea [extracellular]. urea transport, encoded by DUR3 [YHL016C].
- zymosterol [extracellular] -> zymosterol [cell envelope]. zymosterol transport, encoded by PDR11 [YIL013C].
- zymosterol [cell envelope] -> zymosterol [extracellular]. zymosterol transport, encoded by PDR11 [YIL013C].
- zymosterol [extracellular] -> zymosterol [cell envelope]. zymosterol transport, encoded by AUS1 [YOR011W].
- zymosterol [cell envelope] -> zymosterol [extracellular]. zymosterol transport, encoded by AUS1 [YOR011W].
- zymosterol [cell envelope] -> zymosterol [cytoplasm]. zymosterol transport, encoded by PDR11 [YIL013C].
- zymosterol [cytoplasm] -> zymosterol [cell envelope]. zymosterol transport, encoded by PDR11 [YIL013C].
- zymosterol [cell envelope] -> zymosterol [cytoplasm]. zymosterol transport, encoded by AUS1 [YOR011W].
- zymosterol [cytoplasm] -> zymosterol [cell envelope]. zymosterol transport, encoded by AUS1 [YOR011W].
- zymosterol [cytoplasm] <-> zymosterol [endoplasmic reticulum membrane]. zymosterol transport, cytoplasm-ER membrane, no gene assigned.
- zymosterol [endoplasmic reticulum membrane] <-> zymosterol [lipid particle]. zymosterol transport, ER membrane-lipid particle, no gene assigned.
- 2-isopropylmalate [cytoplasm] <-> 2-isopropylmalate [extracellular]. 2-isopropylmalate transport, no gene assigned.
- 2-isopropylmalate [cytoplasm] -> 2-isopropylmalate [mitochondrion]. 2-isopropylmalate transport, encoded by OAC1 [YKL120W].
- 2-isopropylmalate [mitochondrion] -> 2-isopropylmalate [cytoplasm]. 2-isopropylmalate transport, encoded by OAC1 [YKL120W].
- D-arabinose [extracellular] -> D-arabinose [cytoplasm]. D-arabinose transport, encoded by HXT7 [YDR342C].
- D-arabinose [cytoplasm] -> D-arabinose [extracellular]. D-arabinose transport, encoded by HXT7 [YDR342C].
- D-arabinose [extracellular] -> D-arabinose [cytoplasm]. D-arabinose transport, encoded by HXT4 [YHR092C].
- D-arabinose [cytoplasm] -> D-arabinose [extracellular]. D-arabinose transport, encoded by HXT4 [YHR092C].
- D-glucitol [extracellular] -> D-glucitol [cytoplasm]. D-sorbitol transport, encoded by HXT15 [YDL245C].
- D-glucitol [cytoplasm] -> D-glucitol [extracellular]. D-sorbitol transport, encoded by HXT15 [YDL245C].
- D-glucitol [extracellular] -> D-glucitol [cytoplasm]. D-sorbitol transport, encoded by HXT13 [YEL069C].
- D-glucitol [cytoplasm] -> D-glucitol [extracellular]. D-sorbitol transport, encoded by HXT13 [YEL069C].
- D-glucitol [extracellular] -> D-glucitol [cytoplasm]. D-sorbitol transport, encoded by HXT16 [YJR158W].
- D-glucitol [cytoplasm] -> D-glucitol [extracellular]. D-sorbitol transport, encoded by HXT16 [YJR158W].
- D-glucitol [extracellular] -> D-glucitol [cytoplasm]. D-sorbitol transport, encoded by HXT17 [YNR072W].
- D-glucitol [cytoplasm] -> D-glucitol [extracellular]. D-sorbitol transport, encoded by HXT17 [YNR072W].
- D-xylose [extracellular] -> D-xylose [cytoplasm]. D-xylose transport, encoded by HXT4 [YHR092C].
- D-xylose [cytoplasm] -> D-xylose [extracellular]. D-xylose transport, encoded by HXT4 [YHR092C].
- glyoxylate [cytoplasm] -> glyoxylate [extracellular]. glyoxylate transport, encoded by AQR1 [YNL065W].
- glyoxylate [extracellular] -> glyoxylate [cytoplasm]. glyoxylate transport, encoded by AQR1 [YNL065W].
- glyoxylate [cytoplasm] <-> glyoxylate [peroxisome]. glyoxylate transport, no gene assigned.
- L-arabinose [extracellular] -> L-arabinose [cytoplasm]. L-arabinoase transport, encoded by HXT7 [YDR342C].
- L-arabinose [cytoplasm] -> L-arabinose [extracellular]. L-arabinoase transport, encoded by HXT7 [YDR342C].
- L-arabinose [extracellular] -> L-arabinose [cytoplasm]. L-arabinoase transport, encoded by HXT4 [YHR092C].
- L-arabinose [cytoplasm] -> L-arabinose [extracellular]. L-arabinoase transport, encoded by HXT4 [YHR092C].
- L-glucitol [extracellular] -> L-glucitol [cytoplasm]. L-sorbitol transport, encoded by HXT15 [YDL245C].
- L-glucitol [cytoplasm] -> L-glucitol [extracellular]. L-sorbitol transport, encoded by HXT15 [YDL245C].
- L-glucitol [extracellular] -> L-glucitol [cytoplasm]. L-sorbitol transport, encoded by HXT13 [YEL069C].
- L-glucitol [cytoplasm] -> L-glucitol [extracellular]. L-sorbitol transport, encoded by HXT13 [YEL069C].
- L-glucitol [extracellular] -> L-glucitol [cytoplasm]. L-sorbitol transport, encoded by HXT16 [YJR158W].
- L-glucitol [cytoplasm] -> L-glucitol [extracellular]. L-sorbitol transport, encoded by HXT16 [YJR158W].
- L-glucitol [extracellular] -> L-glucitol [cytoplasm]. L-sorbitol transport, encoded by HXT17 [YNR072W].
- L-glucitol [cytoplasm] -> L-glucitol [extracellular]. L-sorbitol transport, encoded by HXT17 [YNR072W].
- L-sorbose [extracellular] -> L-sorbose [cytoplasm]. L-sorbose transport, encoded by HXT8 [YJL214W].
- L-sorbose [cytoplasm] -> L-sorbose [extracellular]. L-sorbose transport, encoded by HXT8 [YJL214W].
- L-sorbose [extracellular] -> L-sorbose [cytoplasm]. L-sorbose transport, encoded by HXT9 [YJL219W].
- L-sorbose [cytoplasm] -> L-sorbose [extracellular]. L-sorbose transport, encoded by HXT9 [YJL219W].
- L-sorbose [extracellular] -> L-sorbose [cytoplasm]. L-sorbose transport, encoded by HXT16 [YJR158W].
- L-sorbose [cytoplasm] -> L-sorbose [extracellular]. L-sorbose transport, encoded by HXT16 [YJR158W].
- L-sorbose [extracellular] -> L-sorbose [cytoplasm]. L-sorbose transport, encoded by HXT2 [YMR011W].
- L-sorbose [cytoplasm] -> L-sorbose [extracellular]. L-sorbose transport, encoded by HXT2 [YMR011W].
- L-sorbose [extracellular] -> L-sorbose [cytoplasm]. L-sorbose transport, encoded by HXT17 [YNR072W].
- L-sorbose [cytoplasm] -> L-sorbose [extracellular]. L-sorbose transport, encoded by HXT17 [YNR072W].
- L-sorbose [extracellular] -> L-sorbose [cytoplasm]. L-sorbose transport, encoded by HXT11 [YOL156W].
- L-sorbose [cytoplasm] -> L-sorbose [extracellular]. L-sorbose transport, encoded by HXT11 [YOL156W].
- L-sorbose [extracellular] -> L-sorbose [cytoplasm]. L-sorbose transport, encoded by HXT15 [YDL245C].
- L-sorbose [cytoplasm] -> L-sorbose [extracellular]. L-sorbose transport, encoded by HXT15 [YDL245C].
- L-sorbose [extracellular] -> L-sorbose [cytoplasm]. L-sorbose transport, encoded by HXT7 [YDR342C].
- L-sorbose [cytoplasm] -> L-sorbose [extracellular]. L-sorbose transport, encoded by HXT7 [YDR342C].
- L-sorbose [extracellular] -> L-sorbose [cytoplasm]. L-sorbose transport, encoded by HXT6 [YDR343C].
- L-sorbose [cytoplasm] -> L-sorbose [extracellular]. L-sorbose transport, encoded by HXT6 [YDR343C].
- L-sorbose [extracellular] -> L-sorbose [cytoplasm]. L-sorbose transport, encoded by HXT3 [YDR345C].
- L-sorbose [cytoplasm] -> L-sorbose [extracellular]. L-sorbose transport, encoded by HXT3 [YDR345C].
- L-sorbose [extracellular] -> L-sorbose [cytoplasm]. L-sorbose transport, encoded by HXT13 [YEL069C].
- L-sorbose [cytoplasm] -> L-sorbose [extracellular]. L-sorbose transport, encoded by HXT13 [YEL069C].
- L-sorbose [extracellular] -> L-sorbose [cytoplasm]. L-sorbose transport, encoded by HXT10 [YFL011W].
- L-sorbose [cytoplasm] -> L-sorbose [extracellular]. L-sorbose transport, encoded by HXT10 [YFL011W].
- L-sorbose [extracellular] -> L-sorbose [cytoplasm]. L-sorbose transport, encoded by HXT4 [YHR092C].
- L-sorbose [cytoplasm] -> L-sorbose [extracellular]. L-sorbose transport, encoded by HXT4 [YHR092C].
- L-sorbose [extracellular] -> L-sorbose [cytoplasm]. L-sorbose transport, encoded by HXT1 [YHR094C].
- L-sorbose [cytoplasm] -> L-sorbose [extracellular]. L-sorbose transport, encoded by HXT1 [YHR094C].
- L-sorbose [extracellular] -> L-sorbose [cytoplasm]. L-sorbose transport, encoded by HXT5 [YHR096C].
- L-sorbose [cytoplasm] -> L-sorbose [extracellular]. L-sorbose transport, encoded by HXT5 [YHR096C].
- S-adenosyl-L-homocysteine [cytoplasm] <-> S-adenosyl-L-homocysteine [mitochondrion]. S-adenosyl-L-homocysteine transport, no gene assigned.
- H+ [cytoplasm] + trehalose [cytoplasm] -> H+ [extracellular] + trehalose [extracellular]. trehalose transporter, encoded by MAL11 [YGR289C].
- H+ [extracellular] + trehalose [extracellular] -> H+ [cytoplasm] + trehalose [cytoplasm]. trehalose transporter, encoded by MAL11 [YGR289C].
- trehalose [cytoplasm] <-> trehalose [vacuole]. trehalose vacuolar transport, no gene assigned.
- xylitol [extracellular] -> xylitol [cytoplasm]. xylitol transport, encoded by HXT15 [YDL245C].
- xylitol [cytoplasm] -> xylitol [extracellular]. xylitol transport, encoded by HXT15 [YDL245C].
- xylitol [extracellular] -> xylitol [cytoplasm]. xylitol transport, encoded by FPS1 [YLL043W].
- xylitol [cytoplasm] -> xylitol [extracellular]. xylitol transport, encoded by FPS1 [YLL043W].
- butyrate [extracellular] -> butyrate [cytoplasm]. butyrate (n-C4:0) transport, encoded by AQR1 [YNL065W].
- butyrate [cytoplasm] -> butyrate [extracellular]. butyrate (n-C4:0) transport, encoded by AQR1 [YNL065W].
- butyrate [cytoplasm] <-> butyrate [peroxisome]. butyrate (n-C4:0) transport, cytoplasm-peroxisome, no gene assigned.
- hexanoate [extracellular] -> hexanoate [cytoplasm]. hexanoate (n-C6:0) transport, encoded by AQR1 [YNL065W].
- hexanoate [cytoplasm] -> hexanoate [extracellular]. hexanoate (n-C6:0) transport, encoded by AQR1 [YNL065W].
- hexanoate [cytoplasm] <-> hexanoate [peroxisome]. hexanoate (n-C6:0) transport, cytoplasm-peroxisome, no gene assigned.
- CTP [cytoplasm] <-> CTP [endoplasmic reticulum membrane]. CTP transport, cytoplasm-ER membrane, no gene assigned.
- S-adenosyl-L-homocysteine [cytoplasm] <-> S-adenosyl-L-homocysteine [endoplasmic reticulum membrane]. S-adenosyl-L-homocysteine transport, cytoplasm-ER membrane, no gene assigned.
- phosphatidyl-L-serine (1-16:0, 2-16:1) [endoplasmic reticulum membrane] <-> phosphatidyl-L-serine (1-16:0, 2-16:1) [mitochondrial membrane]. phosphatidyl-L-serine (1-16:0, 2-16:1) transport, ER membrane-mitochondrial membrane, no gene assigned.
- phosphatidyl-L-serine (1-16:1, 2-16:1) [endoplasmic reticulum membrane] <-> phosphatidyl-L-serine (1-16:1, 2-16:1) [mitochondrial membrane]. phosphatidyl-L-serine (1-16:1, 2-16:1) transport, ER membrane-mitochondrial membrane, no gene assigned.
- phosphatidyl-L-serine (1-18:0, 2-16:1) [endoplasmic reticulum membrane] <-> phosphatidyl-L-serine (1-18:0, 2-16:1) [mitochondrial membrane]. phosphatidyl-L-serine (1-18:0, 2-16:1) transport, ER membrane-mitochondrial membrane, no gene assigned.
- phosphatidyl-L-serine (1-18:1, 2-16:1) [endoplasmic reticulum membrane] <-> phosphatidyl-L-serine (1-18:1, 2-16:1) [mitochondrial membrane]. phosphatidyl-L-serine (1-18:1, 2-16:1) transport, ER membrane-mitochondrial membrane, no gene assigned.
- phosphatidyl-L-serine (1-16:0, 2-18:1) [endoplasmic reticulum membrane] <-> phosphatidyl-L-serine (1-16:0, 2-18:1) [mitochondrial membrane]. phosphatidyl-L-serine (1-16:0, 2-18:1) transport, ER membrane-mitochondrial membrane, no gene assigned.
- phosphatidyl-L-serine (1-16:1, 2-18:1) [endoplasmic reticulum membrane] <-> phosphatidyl-L-serine (1-16:1, 2-18:1) [mitochondrial membrane]. phosphatidyl-L-serine (1-16:1, 2-18:1) transport, ER membrane-mitochondrial membrane, no gene assigned.
- phosphatidyl-L-serine (1-18:0, 2-18:1) [endoplasmic reticulum membrane] <-> phosphatidyl-L-serine (1-18:0, 2-18:1) [mitochondrial membrane]. phosphatidyl-L-serine (1-18:0, 2-18:1) transport, ER membrane-mitochondrial membrane, no gene assigned.
- phosphatidyl-L-serine (1-18:1, 2-18:1) [endoplasmic reticulum membrane] <-> phosphatidyl-L-serine (1-18:1, 2-18:1) [mitochondrial membrane]. phosphatidyl-L-serine (1-18:1, 2-18:1) transport, ER membrane-mitochondrial membrane, no gene assigned.
- phosphatidyl-L-serine (1-16:0, 2-16:1) [endoplasmic reticulum membrane] -> phosphatidyl-L-serine (1-16:0, 2-16:1) [Golgi membrane]. phosphatidyl-L-serine (1-16:0, 2-16:1) transport, ER membrane-Golgi membrane, encoded by NEO1 [YIL048W].
- phosphatidyl-L-serine (1-16:0, 2-16:1) [Golgi membrane] -> phosphatidyl-L-serine (1-16:0, 2-16:1) [endoplasmic reticulum membrane]. phosphatidyl-L-serine (1-16:0, 2-16:1) transport, ER membrane-Golgi membrane, encoded by NEO1 [YIL048W].
- phosphatidyl-L-serine (1-16:0, 2-16:1) [endoplasmic reticulum membrane] -> phosphatidyl-L-serine (1-16:0, 2-16:1) [Golgi membrane]. phosphatidyl-L-serine (1-16:0, 2-16:1) transport, ER membrane-Golgi membrane, encoded by DNF3 [YMR162C].
- phosphatidyl-L-serine (1-16:0, 2-16:1) [Golgi membrane] -> phosphatidyl-L-serine (1-16:0, 2-16:1) [endoplasmic reticulum membrane]. phosphatidyl-L-serine (1-16:0, 2-16:1) transport, ER membrane-Golgi membrane, encoded by DNF3 [YMR162C].
- phosphatidyl-L-serine (1-16:0, 2-16:1) [endoplasmic reticulum membrane] <-> phosphatidyl-L-serine (1-16:0, 2-16:1) [vacuolar membrane]. phosphatidyl-L-serine (1-16:0, 2-16:1) transport, ER membrane-vacuolar membrane, no gene assigned.
- phosphatidyl-L-serine (1-16:0, 2-16:1) [endoplasmic reticulum membrane] -> phosphatidyl-L-serine (1-16:0, 2-16:1) [cell envelope]. phosphatidyl-L-serine (1-16:0, 2-16:1) transport, ER membrane-cell envelope, encoded by NEO1 [YIL048W].
- phosphatidyl-L-serine (1-16:0, 2-16:1) [cell envelope] -> phosphatidyl-L-serine (1-16:0, 2-16:1) [endoplasmic reticulum membrane]. phosphatidyl-L-serine (1-16:0, 2-16:1) transport, ER membrane-cell envelope, encoded by NEO1 [YIL048W].
- phosphatidyl-L-serine (1-16:0, 2-16:1) [endoplasmic reticulum membrane] -> 0.256429 C16:0 chain [cytoplasm] + 0.254413 C16:1 chain [cytoplasm] + 0.733964 phosphatidyl-L-serine backbone [endoplasmic reticulum membrane]. phosphatidyl-L-serine (1-16:0, 2-16:1) [endoplasmic reticulum membrane] SLIME rxn, no gene assigned.
- phosphatidyl-L-serine backbone [endoplasmic reticulum membrane] <-> phosphatidyl-L-serine backbone [cytoplasm]. phosphatidyl-L-serine transport, ER membrane-cytoplasm, no gene assigned.
- phosphatidyl-L-serine (1-16:1, 2-16:1) [endoplasmic reticulum membrane] -> phosphatidyl-L-serine (1-16:1, 2-16:1) [Golgi membrane]. phosphatidyl-L-serine (1-16:1, 2-16:1) transport, ER membrane-Golgi membrane, encoded by NEO1 [YIL048W].
- phosphatidyl-L-serine (1-16:1, 2-16:1) [Golgi membrane] -> phosphatidyl-L-serine (1-16:1, 2-16:1) [endoplasmic reticulum membrane]. phosphatidyl-L-serine (1-16:1, 2-16:1) transport, ER membrane-Golgi membrane, encoded by NEO1 [YIL048W].
- phosphatidyl-L-serine (1-16:1, 2-16:1) [endoplasmic reticulum membrane] -> phosphatidyl-L-serine (1-16:1, 2-16:1) [Golgi membrane]. phosphatidyl-L-serine (1-16:1, 2-16:1) transport, ER membrane-Golgi membrane, encoded by DNF3 [YMR162C].
- phosphatidyl-L-serine (1-16:1, 2-16:1) [Golgi membrane] -> phosphatidyl-L-serine (1-16:1, 2-16:1) [endoplasmic reticulum membrane]. phosphatidyl-L-serine (1-16:1, 2-16:1) transport, ER membrane-Golgi membrane, encoded by DNF3 [YMR162C].
- phosphatidyl-L-serine (1-16:1, 2-16:1) [endoplasmic reticulum membrane] <-> phosphatidyl-L-serine (1-16:1, 2-16:1) [vacuolar membrane]. phosphatidyl-L-serine (1-16:1, 2-16:1) transport, ER membrane-vacuolar membrane, no gene assigned.
- phosphatidyl-L-serine (1-16:1, 2-16:1) [endoplasmic reticulum membrane] -> phosphatidyl-L-serine (1-16:1, 2-16:1) [cell envelope]. phosphatidyl-L-serine (1-16:1, 2-16:1) transport, ER membrane-cell envelope, encoded by NEO1 [YIL048W].
- phosphatidyl-L-serine (1-16:1, 2-16:1) [cell envelope] -> phosphatidyl-L-serine (1-16:1, 2-16:1) [endoplasmic reticulum membrane]. phosphatidyl-L-serine (1-16:1, 2-16:1) transport, ER membrane-cell envelope, encoded by NEO1 [YIL048W].
- phosphatidyl-L-serine (1-16:1, 2-16:1) [endoplasmic reticulum membrane] -> 0.508826 C16:1 chain [cytoplasm] + 0.731948 phosphatidyl-L-serine backbone [endoplasmic reticulum membrane]. phosphatidyl-L-serine (1-16:1, 2-16:1) [endoplasmic reticulum membrane] SLIME rxn, no gene assigned.
- phosphatidyl-L-serine (1-18:0, 2-16:1) [endoplasmic reticulum membrane] -> phosphatidyl-L-serine (1-18:0, 2-16:1) [Golgi membrane]. phosphatidyl-L-serine (1-18:0, 2-16:1) transport, ER membrane-Golgi membrane, encoded by NEO1 [YIL048W].
- phosphatidyl-L-serine (1-18:0, 2-16:1) [Golgi membrane] -> phosphatidyl-L-serine (1-18:0, 2-16:1) [endoplasmic reticulum membrane]. phosphatidyl-L-serine (1-18:0, 2-16:1) transport, ER membrane-Golgi membrane, encoded by NEO1 [YIL048W].
- phosphatidyl-L-serine (1-18:0, 2-16:1) [endoplasmic reticulum membrane] -> phosphatidyl-L-serine (1-18:0, 2-16:1) [Golgi membrane]. phosphatidyl-L-serine (1-18:0, 2-16:1) transport, ER membrane-Golgi membrane, encoded by DNF3 [YMR162C].
- phosphatidyl-L-serine (1-18:0, 2-16:1) [Golgi membrane] -> phosphatidyl-L-serine (1-18:0, 2-16:1) [endoplasmic reticulum membrane]. phosphatidyl-L-serine (1-18:0, 2-16:1) transport, ER membrane-Golgi membrane, encoded by DNF3 [YMR162C].
- phosphatidyl-L-serine (1-18:0, 2-16:1) [endoplasmic reticulum membrane] <-> phosphatidyl-L-serine (1-18:0, 2-16:1) [vacuolar membrane]. phosphatidyl-L-serine (1-18:0, 2-16:1) transport, ER membrane-vacuolar membrane, no gene assigned.
- phosphatidyl-L-serine (1-18:0, 2-16:1) [endoplasmic reticulum membrane] -> phosphatidyl-L-serine (1-18:0, 2-16:1) [cell envelope]. phosphatidyl-L-serine (1-18:0, 2-16:1) transport, ER membrane-cell envelope, encoded by NEO1 [YIL048W].
- phosphatidyl-L-serine (1-18:0, 2-16:1) [cell envelope] -> phosphatidyl-L-serine (1-18:0, 2-16:1) [endoplasmic reticulum membrane]. phosphatidyl-L-serine (1-18:0, 2-16:1) transport, ER membrane-cell envelope, encoded by NEO1 [YIL048W].
- phosphatidyl-L-serine (1-18:0, 2-16:1) [endoplasmic reticulum membrane] -> 0.284483 C18:0 chain [cytoplasm] + 0.254413 C16:1 chain [cytoplasm] + 0.762018 phosphatidyl-L-serine backbone [endoplasmic reticulum membrane]. phosphatidyl-L-serine (1-18:0, 2-16:1) [endoplasmic reticulum membrane] SLIME rxn, no gene assigned.
- phosphatidyl-L-serine (1-18:1, 2-16:1) [endoplasmic reticulum membrane] -> phosphatidyl-L-serine (1-18:1, 2-16:1) [Golgi membrane]. phosphatidyl-L-serine (1-18:1, 2-16:1) transport, ER membrane-Golgi membrane, encoded by NEO1 [YIL048W].
- phosphatidyl-L-serine (1-18:1, 2-16:1) [Golgi membrane] -> phosphatidyl-L-serine (1-18:1, 2-16:1) [endoplasmic reticulum membrane]. phosphatidyl-L-serine (1-18:1, 2-16:1) transport, ER membrane-Golgi membrane, encoded by NEO1 [YIL048W].
- phosphatidyl-L-serine (1-18:1, 2-16:1) [endoplasmic reticulum membrane] -> phosphatidyl-L-serine (1-18:1, 2-16:1) [Golgi membrane]. phosphatidyl-L-serine (1-18:1, 2-16:1) transport, ER membrane-Golgi membrane, encoded by DNF3 [YMR162C].
- phosphatidyl-L-serine (1-18:1, 2-16:1) [Golgi membrane] -> phosphatidyl-L-serine (1-18:1, 2-16:1) [endoplasmic reticulum membrane]. phosphatidyl-L-serine (1-18:1, 2-16:1) transport, ER membrane-Golgi membrane, encoded by DNF3 [YMR162C].
- phosphatidyl-L-serine (1-18:1, 2-16:1) [endoplasmic reticulum membrane] <-> phosphatidyl-L-serine (1-18:1, 2-16:1) [vacuolar membrane]. phosphatidyl-L-serine (1-18:1, 2-16:1) transport, ER membrane-vacuolar membrane, no gene assigned.
- phosphatidyl-L-serine (1-18:1, 2-16:1) [endoplasmic reticulum membrane] -> phosphatidyl-L-serine (1-18:1, 2-16:1) [cell envelope]. phosphatidyl-L-serine (1-18:1, 2-16:1) transport, ER membrane-cell envelope, encoded by NEO1 [YIL048W].
- phosphatidyl-L-serine (1-18:1, 2-16:1) [cell envelope] -> phosphatidyl-L-serine (1-18:1, 2-16:1) [endoplasmic reticulum membrane]. phosphatidyl-L-serine (1-18:1, 2-16:1) transport, ER membrane-cell envelope, encoded by NEO1 [YIL048W].
- phosphatidyl-L-serine (1-18:1, 2-16:1) [endoplasmic reticulum membrane] -> 0.254413 C16:1 chain [cytoplasm] + 0.282467 C18:1 chain [cytoplasm] + 0.760002 phosphatidyl-L-serine backbone [endoplasmic reticulum membrane]. phosphatidyl-L-serine (1-18:1, 2-16:1) [endoplasmic reticulum membrane] SLIME rxn, no gene assigned.
- phosphatidyl-L-serine (1-16:0, 2-18:1) [endoplasmic reticulum membrane] -> phosphatidyl-L-serine (1-16:0, 2-18:1) [Golgi membrane]. phosphatidyl-L-serine (1-16:0, 2-18:1) transport, ER membrane-Golgi membrane, encoded by NEO1 [YIL048W].
- phosphatidyl-L-serine (1-16:0, 2-18:1) [Golgi membrane] -> phosphatidyl-L-serine (1-16:0, 2-18:1) [endoplasmic reticulum membrane]. phosphatidyl-L-serine (1-16:0, 2-18:1) transport, ER membrane-Golgi membrane, encoded by NEO1 [YIL048W].
- phosphatidyl-L-serine (1-16:0, 2-18:1) [endoplasmic reticulum membrane] -> phosphatidyl-L-serine (1-16:0, 2-18:1) [Golgi membrane]. phosphatidyl-L-serine (1-16:0, 2-18:1) transport, ER membrane-Golgi membrane, encoded by DNF3 [YMR162C].
- phosphatidyl-L-serine (1-16:0, 2-18:1) [Golgi membrane] -> phosphatidyl-L-serine (1-16:0, 2-18:1) [endoplasmic reticulum membrane]. phosphatidyl-L-serine (1-16:0, 2-18:1) transport, ER membrane-Golgi membrane, encoded by DNF3 [YMR162C].
- phosphatidyl-L-serine (1-16:0, 2-18:1) [endoplasmic reticulum membrane] <-> phosphatidyl-L-serine (1-16:0, 2-18:1) [vacuolar membrane]. phosphatidyl-L-serine (1-16:0, 2-18:1) transport, ER membrane-vacuolar membrane, no gene assigned.
- phosphatidyl-L-serine (1-16:0, 2-18:1) [endoplasmic reticulum membrane] -> phosphatidyl-L-serine (1-16:0, 2-18:1) [cell envelope]. phosphatidyl-L-serine (1-16:0, 2-18:1) transport, ER membrane-cell envelope, encoded by NEO1 [YIL048W].
- phosphatidyl-L-serine (1-16:0, 2-18:1) [cell envelope] -> phosphatidyl-L-serine (1-16:0, 2-18:1) [endoplasmic reticulum membrane]. phosphatidyl-L-serine (1-16:0, 2-18:1) transport, ER membrane-cell envelope, encoded by NEO1 [YIL048W].
- phosphatidyl-L-serine (1-16:0, 2-18:1) [endoplasmic reticulum membrane] -> 0.256429 C16:0 chain [cytoplasm] + 0.282467 C18:1 chain [cytoplasm] + 0.762018 phosphatidyl-L-serine backbone [endoplasmic reticulum membrane]. phosphatidyl-L-serine (1-16:0, 2-18:1) [endoplasmic reticulum membrane] SLIME rxn, no gene assigned.
- phosphatidyl-L-serine (1-16:1, 2-18:1) [endoplasmic reticulum membrane] -> phosphatidyl-L-serine (1-16:1, 2-18:1) [Golgi membrane]. phosphatidyl-L-serine (1-16:1, 2-18:1) transport, ER membrane-Golgi membrane, encoded by NEO1 [YIL048W].
- phosphatidyl-L-serine (1-16:1, 2-18:1) [Golgi membrane] -> phosphatidyl-L-serine (1-16:1, 2-18:1) [endoplasmic reticulum membrane]. phosphatidyl-L-serine (1-16:1, 2-18:1) transport, ER membrane-Golgi membrane, encoded by NEO1 [YIL048W].
- phosphatidyl-L-serine (1-16:1, 2-18:1) [endoplasmic reticulum membrane] -> phosphatidyl-L-serine (1-16:1, 2-18:1) [Golgi membrane]. phosphatidyl-L-serine (1-16:1, 2-18:1) transport, ER membrane-Golgi membrane, encoded by DNF3 [YMR162C].
- phosphatidyl-L-serine (1-16:1, 2-18:1) [Golgi membrane] -> phosphatidyl-L-serine (1-16:1, 2-18:1) [endoplasmic reticulum membrane]. phosphatidyl-L-serine (1-16:1, 2-18:1) transport, ER membrane-Golgi membrane, encoded by DNF3 [YMR162C].
- phosphatidyl-L-serine (1-16:1, 2-18:1) [endoplasmic reticulum membrane] <-> phosphatidyl-L-serine (1-16:1, 2-18:1) [vacuolar membrane]. phosphatidyl-L-serine (1-16:1, 2-18:1) transport, ER membrane-vacuolar membrane, no gene assigned.
- phosphatidyl-L-serine (1-16:1, 2-18:1) [endoplasmic reticulum membrane] -> phosphatidyl-L-serine (1-16:1, 2-18:1) [cell envelope]. phosphatidyl-L-serine (1-16:1, 2-18:1) transport, ER membrane-cell envelope, encoded by NEO1 [YIL048W].
- phosphatidyl-L-serine (1-16:1, 2-18:1) [cell envelope] -> phosphatidyl-L-serine (1-16:1, 2-18:1) [endoplasmic reticulum membrane]. phosphatidyl-L-serine (1-16:1, 2-18:1) transport, ER membrane-cell envelope, encoded by NEO1 [YIL048W].